392021.5 (emmamglass/PATHGENN): Aminoacyl-tRNA biosynthesis
Organism: Rickettsia rickettsii str. 'Sheila Smith'
21 reactions and 24 genes.
The model file names no subsystems; reactions are grouped by the subsystem or pathway that their identifiers have in BiGG, VMH, KEGG or MetaCyc, so a group may be only a fragment of its pathway.
Identifiers like rri:A1G_04020 are KEGG genes, often of other species, which seem to stand in for this genome's matching genes.

reaction | equation | compartment | EC | gene rule | PMID
rxn30443_c: L-Tryptophan -tRNA(Trp) ligase (AMP-forming) | ATP + L-Tryptophan + tRNA(Trp) <-> AMP + L-Tryptophanyl-tRNA(Trp) + PPi + H+ | cytosol | 6.1.1.2 | rri:A1G_04020 | -
rxn30163_c: L-Phenylalanine:tRNA(Ala) ligase (AMP-forming) | L-Phenylalanine + tRNA(Phe) + ATP <-> L-Phenylalanyl-tRNA(Phe) + PPi + AMP + H+ | cytosol | 6.1.1.20 | rrr:RRR_03120 or rri:A1G_03285 | -
rxn30394_c: Histidyl-tRNA synthetase | L-Histidine + tRNA(His) + ATP <-> L-Histidyl-tRNA(His) + PPi + AMP + H+ | cytosol | 6.1.1.21 | rri:A1G_02350 | -
rxn06446_c: L-Serine:tRNA(Ser) ligase (AMP-forming) | tRNA(Ser) + ATP + L-Serine <-> L-Seryl-tRNA(Ser) + PPi + AMP + 2 H+ | cytosol | 6.1.1.11 | rri:A1G_06665 | -
rxn34556_c: Alanine---Trna Ligase | tRNA(Ala) + ATP + L-Alanine <-> L-Alanyl-tRNA + PPi + AMP + H+ | cytosol | 6.1.1.7 | rri:A1G_07260 | -
rxn35534_c: L-Valine:tRNAVal ligase (AMP-forming) | L-Valine + tRNA(Val) + ATP <-> L-Valyl-tRNA(Val) + PPi + AMP + H+ | cytosol | 6.1.1.9 | rri:A1G_05850 | -
rxn30164_c: L-Lysine:tRNALys ligase (AMP-forming) | tRNA(Lys) + ATP + L-Lysine <-> L-Lysyl-tRNA + PPi + AMP | cytosol | 6.1.1.6 | rri:A1G_02865 | -
rxn30401_c: Isoleucyl-tRNA synthetase | L-Isoleucine + tRNA(Ile) + ATP <-> L-Isoleucyl-tRNA(Ile) + PPi + AMP + H+ | cytosol | 6.1.1.5 | rri:A1G_05240 or gxl:H845_2502 | -
rxn30167_c: L-Tyrosine:tRNA(Tyr) ligase (AMP-forming) | L-Tyrosine + tRNA(Tyr) + ATP <-> L-Tyrosyl-tRNA(Tyr) + PPi + AMP + H+ | cytosol | 6.1.1.1 | rri:A1G_04630 | -
rxn06445_c: L-Proline:tRNA(Pro) ligase (AMP-forming) | tRNA(Pro) + L-Proline + ATP <-> L-Prolyl-tRNA(Pro) + PPi + AMP + 2 H+ | cytosol | 6.1.1.15 | rri:A1G_02995 | -
rxn06435_c: L-Cysteine:tRNA(Cys) ligase (AMP-forming) | tRNA(Cys) + ATP + L-Cysteine <-> L-Cysteinyl-tRNA(Cys) + PPi + AMP + H+ | cytosol | 6.1.1.16 | gdi:GDI2199 or rri:A1G_00675 | -
rxn30161_c: Aspartyl-tRNA synthetase | tRNA(Asp) + ATP + L-Aspartate <-> L-Aspartyl-tRNA(Asp) + PPi + AMP + H+ | cytosol | 6.1.1.12, 6.1.1.23 | rrj:RrIowa_0229 | -
rxn30165_c: L-Methionine:tRNAMet ligase (AMP-forming) | tRNA(Met) + ATP + L-Methionine <-> L-Methionyl-tRNA + PPi + AMP + H+ | cytosol | 6.1.1.10 | rri:A1G_05810 | -
rxn35213_c: Glycine:tRNA(Gly) ligase (AMP-forming) | tRNA(Gly) + ATP + Glycine <-> Glycyl-tRNA(Gly) + PPi + AMP + H+ | cytosol | 6.1.1.14 | rri:A1G_07215 or rra:RPO_07260 | -
rxn30352_c: Arginyl-tRNA synthetase | L-Arginine + tRNA(Arg) + ATP <-> L-Arginyl-tRNA + PPi + AMP + H+ | cytosol | 6.1.1.19 | rri:A1G_00585 | -
rxn30168_c: L-Leucine:tRNA(Leu) ligase (AMP-forming) | L-Leucine + tRNA(Leu) + ATP <-> L-Leucyl-tRNA + PPi + AMP + H+ | cytosol | 6.1.1.4 | rri:A1G_03300 | -
rxn30166_c: L-Threonine:tRNA(Thr) ligase (AMP-forming) | tRNA(Thr) + ATP + L-Threonine <-> L-Threonyl-tRNA(Thr) + PPi + AMP + 2 H+ | cytosol | 6.1.1.3 | rri:A1G_01690 | -
rxn06434_c: L-Asparagine:tRNA(Asn) ligase (AMP-forming) | ATP + L-Asparagine + tRNA(Asn) <-> Asn-tRNA(Asn) + PPi + AMP + H+ | cytosol | 6.1.1.22 | - | -
rxn11595_c: Asp-tRNA(Asn):L-glutamine amido-ligase (ADP-forming) | Asn-tRNA(Asn) + ADP + Phosphate + L-Glutamate + 2 H+ <-> Asp-tRNA(Asn) + H2O + ATP + L-Glutamine | cytosol | 6.3.5.6 | rri:A1G_01100 or rri:A1G_01105 or rri:A1G_01095 | -
rxn10534_c: Glu-Trna(Gln):L-Glutamine Amido-Ligase(Adp-Forming) | Glu-tRNA(Gln) + H2O + ATP + L-Glutamine <-> Gln-tRNA(Gln) + ADP + Phosphate + L-Glutamate + H+ | cytosol | 6.3.5.7 | rri:A1G_01100 or rri:A1G_01105 or rri:A1G_01095 | -
rxn06436_c: L-Glutamate:tRNA(Gln) ligase (AMP-forming) | tRNA(Gln) + ATP + L-Glutamate <-> Glu-tRNA(Gln) + PPi + AMP | cytosol | 6.1.1.24 | - | -

Genes: rri:A1G_04020, rrr:RRR_03120, rri:A1G_03285, rri:A1G_02350, rri:A1G_06665, rri:A1G_07260, rri:A1G_05850, rri:A1G_02865, rri:A1G_01100, rri:A1G_01105, rri:A1G_01095, rri:A1G_05240, gxl:H845_2502, rri:A1G_04630, rri:A1G_02995, gdi:GDI2199, rri:A1G_00675, rrj:RrIowa_0229, rri:A1G_05810, rri:A1G_07215, rra:RPO_07260, rri:A1G_00585, rri:A1G_03300, rri:A1G_01690